# Glycerolipid metabolism - Polaribacter sp. ALD11
KEGG pathway poa00561
Organism: Polaribacter sp. ALD11 (Prokaryotes > Bacteria > Bacteroidota > Polaribacter)
Derived from the reference map by orthology, which does not show that the pathway is active here.
Only part of this genome's gene assignments is listed here.
Class: Metabolism > Lipid metabolism

## Reactions
1-Acyl-sn-glycerol 3-phosphate => Phosphatidate. Phosphatidate + CoA <=> 1-Acyl-sn-glycerol 3-phosphate + Acyl-CoA (R02241, EC 2.3.1.51). Catalysed by 1-acyl-sn-glycerol-3-phosphate acyltransferase: CW731_06795, CW731_09725, CW731_09905.
1,2-Diacyl-sn-glycerol => Phosphatidate. ATP + 1,2-Diacyl-sn-glycerol <=> ADP + Phosphatidate (R02240, EC 2.7.1.107). Catalysed by diacylglycerol kinase (ATP): CW731_02085.
Digalactosyl-diacylglycerol => 1,2-Diacyl-3-beta-D-galactosyl-sn-glycerol. Digalactosyl-diacylglycerol + H2O <=> 1,2-Diacyl-3-beta-D-galactosyl-sn-glycerol + D-Galactose (R04470, EC 3.2.1.22). Catalysed by alpha-galactosidase: CW731_00370, CW731_00480.
D-Glyceraldehyde <=> D-Glycerate. D-Glyceraldehyde + NAD+ + H2O <=> D-Glycerate + NADH + H+ (R01752, EC 1.2.1.3). Catalysed by aldehyde dehydrogenase (NAD+): CW731_12345.
Glycerol <=> D-Glyceraldehyde. Glycerol + NADP+ <=> D-Glyceraldehyde + NADPH + H+ (R01041, EC 1.1.1.2). Catalysed by alcohol dehydrogenase (NADP+): CW731_03025.
